Path2Models BMID000000142842: Arginine and proline metabolism
Organism: Thiocystis violascens (strain ATCC 17096 / DSM 198 / 6111)
31 reactions and 27 genes.
The model assigns no subsystems; reactions are grouped by the KEGG pathway of their KEGG reaction, so a group may be only a fragment of its pathway. Arrows are two-way because the pipeline did not curate directions.

- 2 H(+) + urea + H2O ⇌ CO(2) + 2 NH4(+) in the intracellular. Urea amidohydrolase (EC 3.5.1.5), encoded by Thivi_2083 or Thivi_2084 or Thivi_2085.
- H(+) + S-adenosyl-L-methionine ⇌ CO(2) + S-adenosylmethioninaminium in the intracellular. S-adenosyl-L-methionine carboxy-lyase [(5-deoxy-5-adenosyl)(3-aminopropyl)methylsulfonium-forming] (EC 4.1.1.50), encoded by Thivi_3595.
- H(+) + spermidine(3+) + 5'-S-methyl-5'-thioadenosine ⇌ putrescine + S-adenosylmethioninaminium in the intracellular. S-adenosylmethioninamine:putrescine 3-aminopropyltransferase (EC 2.5.1.16), encoded by Thivi_2915 or Thivi_3471.
- H(+) + 5'-S-methyl-5'-thioadenosine + spermine(4+) ⇌ spermidine(3+) + S-adenosylmethioninaminium in the intracellular. S-adenosylmethioninamine:spermidine 3-aminopropyltransferase (EC 2.5.1.16, 2.5.1.22), encoded by Thivi_2915 or Thivi_3471.
- 2 H(+) + N-carbamoylputrescinium(1+) + H2O ⇌ putrescine + CO(2) + NH4(+) in the intracellular. N-Carbamoylputrescine amidohydrolase (EC 3.5.1.53), encoded by Thivi_0843.
- H(+) + L-argininium(1+) ⇌ CO(2) + agmatinium(2+) in the intracellular. L-arginine carboxy-lyase (agmatine-forming) (EC 4.1.1.19), encoded by Thivi_2693.
- H(+) + L-glutamine zwitterion + ADP + phosphate ⇌ NH4(+) + ATP + L-glutamate in the intracellular. L-Glutamate:ammonia ligase (ADP-forming) (EC 6.3.1.2), encoded by Thivi_2797 or Thivi_1403.
- H2O + L-glutamine zwitterion ⇌ NH4(+) + L-glutamate in the intracellular. L-Glutamine amidohydrolase (EC 1.4.1.13, 1.4.7.1, 3.5.1.2, 3.5.1.38, 4.3.3.6, 6.3.5.4, 6.3.5.5), encoded by Thivi_1403 or Thivi_2797.
- H(+) + CoA + N-acetyl-L-glutamate(2-) ⇌ acetyl-CoA(4-) + L-glutamate in the intracellular. acetyl-CoA:L-glutamate N-acetyltransferase (EC 2.1.4.1, 2.3.1.1), encoded by Thivi_2308 or Thivi_3577.
- L-ornithinium(1+) + N-acetyl-L-glutamate(2-) ⇌ N(2)-acetyl-L-ornithine zwitterion + L-glutamate in the intracellular. N2-Acetyl-L-ornithine:L-glutamate N-acetyltransferase (EC 2.3.1.35), encoded by Thivi_2308 or Thivi_2217.
- H2O + N(2)-acetyl-L-ornithine zwitterion ⇌ L-ornithinium(1+) + acetate in the intracellular. N2-Acetyl-L-ornithine amidohydrolase (EC 3.5.1.14, 3.5.1.16), encoded by Thivi_2217 or Thivi_2308.
- H2O + N-acetyl-L-citrullinate ⇌ L-citrulline zwitterion + acetate in the intracellular. N-acetyl-L-citrulline amidohydrolase (EC 3.5.1.16, 3.5.1.-), encoded by Thivi_2217.
- H(+) + diphosphate(3-) + AMP + (N(omega)-L-arginino)succinate(1-) ⇌ L-citrulline zwitterion + ATP + L-aspartate(1-) in the intracellular. L-Citrulline:L-aspartate ligase (AMP-forming) (EC 6.3.4.5), encoded by Thivi_2666.
- H2O + L-argininium(1+) ⇌ NH4(+) + L-citrulline zwitterion in the intracellular. L-Arginine iminohydrolase (EC 3.5.3.15, 3.5.3.6), encoded by Thivi_1392.
- 4 H2O + 2 L-citrulline zwitterion + 2 nitric oxide + 3 NADP(+) ⇌ H(+) + 4 dioxygen + 3 NADPH + 2 L-argininium(1+) in the intracellular. L-Arginine,NADPH:oxygen oxidoreductase (nitric-oxide-forming) (EC 1.14.13.165, 1.14.13.39), encoded by Thivi_1392.
- L-argininium(1+) + fumarate(2-) ⇌ (N(omega)-L-arginino)succinate(1-) in the intracellular. 2-(Nomega-L-arginino)succinate arginine-lyase (fumarate-forming) (EC 4.3.2.1), encoded by Thivi_2221.
- H2O + NAD(+) + L-glutamate ⇌ H(+) + NADH(2-) + NH4(+) + 2-oxoglutarate in the intracellular. L-glutamate:NAD+ oxidoreductase (deaminating) (EC 1.4.1.2, 1.4.1.3, 1.4.1.4), encoded by Thivi_2619 or Thivi_2860 or Thivi_2861.
- 2-oxoglutarate + 4-hydroxy-L-glutamate(1-) ⇌ L-glutamate + D-4-hydroxy-2-oxoglutarate in the intracellular. L-erythro-4-hydroxyglutamate:2-oxoglutarate aminotransferase (EC 2.6.1.1, 2.6.1.23), encoded by Thivi_2619.
- pyruvate + glyoxylate ⇌ D-4-hydroxy-2-oxoglutarate in the intracellular. D-4-Hydroxy-2-oxoglutarate glyoxylate-lyase (EC 4.1.1.3, 4.1.2.14, 4.1.3.16), encoded by Thivi_2497 or Thivi_2498 or Thivi_2499.
- 4-hydroxy-L-glutamate(1-) + oxaloacetate ⇌ D-4-hydroxy-2-oxoglutarate + D-aspartate(1-) in the intracellular. D-Aspartate:2-oxoglutarate aminotransferase (EC 2.6.1.21), encoded by Thivi_2619.
- ATP + L-glutamate ⇌ L-gamma-glutamyl phosphate(2-) + ADP in the intracellular. ATP:L-glutamate 5-phosphotransferase (EC 2.7.2.11), encoded by Thivi_2542.
- H(+) + L-gamma-glutamyl phosphate(2-) + NADPH ⇌ L-glutamic 5-semialdehyde zwitterion + NADP(+) + phosphate in the intracellular. L-glutamate-5-semialdehyde:NADP+ 5-oxidoreductase (phosphorylating) (EC 1.2.1.41), encoded by Thivi_0983.
- H(+) + N-acetyl-L-gamma-glutamyl phosphate(3-) + NADPH ⇌ 2-acetamido-5-oxopentanoate + NADP(+) + phosphate in the intracellular. N-acetyl-L-glutamate-5-semialdehyde:NADP+ 5-oxidoreductase (phosphrylating) (EC 1.2.1.38), encoded by Thivi_3082.
- 2 H(+) + (S)-1-pyrroline-5-carboxylate + NADPH ⇌ L-proline + NADP(+) in the intracellular. L-Proline:NADP+ 5-oxidoreductase (EC 1.5.1.2), encoded by Thivi_3330.
- H(+) + H(+) + NADPH + 1-pyrroline-3-hydroxy-5-carboxylate ⇌ NADP(+) + trans-4-hydroxy-L-proline zwitterion in the intracellular. trans-4-Hydroxy-L-proline:NADP+ 5-oxidoreductase (EC 1.5.1.12, 1.5.1.2), encoded by Thivi_3330.
- H(+) + H(+) + NADH(2-) + 1-pyrroline-3-hydroxy-5-carboxylate ⇌ NAD(+) + trans-4-hydroxy-L-proline zwitterion in the intracellular. trans-4-Hydroxy-L-proline:NAD+ 5-oxidoreductase (EC 1.5.1.12, 1.5.1.2), encoded by Thivi_3330.
- H(+) + FADH2 + 1-pyrroline-3-hydroxy-5-carboxylate ⇌ trans-4-hydroxy-L-proline zwitterion + FAD in the intracellular. trans-4-Hydroxy-L-proline:(acceptor) oxidoreductase (EC 1.5.-.-, 1.5.1.12, 1.5.99.8), encoded by Thivi_3330.
- H(+) + H(+) + NADH(2-) + (S)-1-pyrroline-5-carboxylate ⇌ L-proline + NAD(+) in the intracellular. L-Proline:NAD+ 5-oxidoreductase (EC 1.5.1.2, 1.5.99.8), encoded by Thivi_3330.
- H(+) + AH2 + (S)-1-pyrroline-5-carboxylate ⇌ L-proline + an oxidized electron acceptor in the intracellular. L-proline:(acceptor) oxidoreductase (EC 1.5.99.8), encoded by Thivi_3330.
- H2O + NADP(+) + L-glutamate ⇌ H(+) + NH4(+) + 2-oxoglutarate + NADPH in the intracellular. L-Glutamate:NADP+ oxidoreductase (deaminating) (EC 1.4.1.13, 1.4.1.2, 1.4.1.3, 1.4.1.4), encoded by Thivi_2619 or Thivi_2860 or Thivi_2861.
- ATP + N-acetyl-L-glutamate(2-) ⇌ N-acetyl-L-gamma-glutamyl phosphate(3-) + ADP in the intracellular. ATP:N-acetyl-L-glutamate 5-phosphotransferase (EC 2.7.2.8), encoded by Thivi_2715.